Selenocompound metabolism - Dehalococcoides mccartyi CG1
KEGG pathway dmx00450
Organism: Dehalococcoides mccartyi CG1 (Prokaryotes > Bacteria > Chloroflexota > Dehalococcoides)
The steps and any description are KEGG's general ones. This genome's genes are matched to them by orthology.
Class: Metabolism > Metabolism of other amino acids

Reactions
- L-Selenomethionine => Selenomethionyl-tRNA(Met). ATP + L-Selenomethionine + tRNA(Met) <=> AMP + Diphosphate + Selenomethionyl-tRNA(Met) (R04773, EC 6.1.1.10). Catalysed by methionyl-tRNA synthetase: X792_01860.
- Selenite => Hydrogen selenide. Hydrogen selenide + 3 NADP+ + 3 H2O <=> Selenite + 3 NADPH + 5 H+ (R03596, EC 1.8.1.9). Catalysed by thioredoxin reductase (NADPH): X792_02630.
- Methylselenic acid => Methaneselenol. 2 NADPH + 2 H+ + Methylselenic acid <=> 2 NADP+ + 2 H2O + Methaneselenol (R09372, EC 1.8.1.9). Catalysed by thioredoxin reductase (NADPH): X792_02630.
